SRR9206296.asm1 (Gibbons-Lab/2021_microbiome_course_data): Energy Production and Conversion
Organism: an organism or community that the file does not name
3 reactions and 3 genes.
The model file names no subsystems; reactions are grouped by the subsystem or pathway that their identifiers have in BiGG, VMH, KEGG or MetaCyc, so a group may be only a fragment of its pathway.

- Acetate + ATP + CoA -> Acetyl-CoA + AMP + Diphosphate in the cytosol. Acetyl-CoA synthetase, encoded by k141_2_173.
- ATP + Sedoheptulose 7-phosphate -> ADP + Sedoheptulose 1,7-bisphosphate + H+ in the cytosol. Phosphofructokinase (s7p), encoded by k141_2_118.
- FAD + 2 H+ + Menaquinone 7 + Succinate -> FADH2 + Fumarate + Menaquinol 7 in the cytosol. Succinate dehydrogenase dehydrogenase (menaquinone 8 as acceptor), encoded by k141_2_105.